Lactobacillus casei strain Lc1542 (Tjmoutinho/Lactobacillus): Starch and sucrose metabolism
Organism: Lacticaseibacillus casei
11 reactions and 19 genes.
The model file names no subsystems; reactions are grouped by the subsystem or pathway that their identifiers have in BiGG, VMH, KEGG or MetaCyc, so a group may be only a fragment of its pathway.

- ATP + Glucose-1-phosphate <-> PPi + ADPglucose in the cytosol. ATP:alpha-D-glucose-1-phosphate adenylyltransferase (EC 2.7.7.27), encoded by 1582__SBML_DOT0SBML_DOT__peg_._1598 and 1582__SBML_DOT0SBML_DOT__peg_._1599.
- Phosphate + TRHL <-> D-Glucose + beta-D-Glucose 1-phosphate in the cytosol. alpha,alpha-Trehalose:orthophosphate beta-D-glucosyltransferase (EC 2.4.1.64), encoded by 1582__SBML_DOT0SBML_DOT__peg_._106 or 1582__SBML_DOT0SBML_DOT__peg_._2300.
- Phosphate + Maltose <-> D-Glucose + beta-D-Glucose 1-phosphate in the cytosol. Maltose:phosphate 1-beta-D-glucosyltransferase (EC 2.4.1.8), encoded by 1582__SBML_DOT0SBML_DOT__peg_._106 or 1582__SBML_DOT0SBML_DOT__peg_._2300.
- H2O + Trehalose 6-phosphate <-> D-Glucose + D-glucose-6-phosphate in the cytosol. alpha,alpha-Trehalose-6-phosphate phosphoglucohydrolase (EC 3.2.1.122, 3.2.1.93), encoded by 1582__SBML_DOT0SBML_DOT__peg_._1542 or 1582__SBML_DOT0SBML_DOT__peg_._2406.
- H2O + Amylotriose <-> D-Glucose + Maltose in the cytosol. Maltodextrin glucosidase (maltotriose) (EC 2.4.1.8, 3.2.1.20), encoded by 1582__SBML_DOT0SBML_DOT__peg_._104 or 1582__SBML_DOT0SBML_DOT__peg_._2302 or 1582__SBML_DOT0SBML_DOT__peg_._862.
- H2O + Maltose -> 2 D-Glucose in the cytosol. maltose glucohydrolase (EC 3.2.1.20), encoded by (1582__SBML_DOT0SBML_DOT__peg_._104 or 1582__SBML_DOT0SBML_DOT__peg_._2302 or 1582__SBML_DOT0SBML_DOT__peg_._862) or 1582__SBML_DOT0SBML_DOT__peg_._2408 or (1582__SBML_DOT0SBML_DOT__peg_._468 or 1582__SBML_DOT0SBML_DOT__peg_._872).
- beta-D-Glucose 1-phosphate <-> beta-D-Glucose 6-phosphate in the cytosol. beta-D-Glucose 1-phosphate 1,6-phosphomutase (EC 5.4.2.6), encoded by (1582__SBML_DOT0SBML_DOT__peg_._107 or 1582__SBML_DOT0SBML_DOT__peg_._2299) or (1582__SBML_DOT0SBML_DOT__peg_._107 or 1582__SBML_DOT0SBML_DOT__peg_._2299).
- H2O + CELB -> 2 beta-D-Glucose in the cytosol. cellobiose glucohydrolase (EC 3.2.1.21), encoded by 1582__SBML_DOT0SBML_DOT__peg_._1368 or 1582__SBML_DOT0SBML_DOT__peg_._2368 or 1582__SBML_DOT0SBML_DOT__peg_._875.
- H+ + Glucose-1-phosphate + 1,3-Bisphospho-D-glycerate <-> 3-Phosphoglycerate + alpha-D-glucose-1,6-biphosphate in the cytosol. 3-phospho-D-glyceroyl-phosphate:alpha-D-glucose-1-phosphate 6-phosphotransferase (EC 2.7.1.106), encoded by 1582__SBML_DOT0SBML_DOT__peg_._1763.
- H2O + maltose-6-phosphate -> D-Glucose + D-glucose-6-phosphate in the cytosol. Maltose-6'-phosphate 6-phosphoglucohydrolase (EC 3.2.1.122), encoded by 1582__SBML_DOT0SBML_DOT__peg_._733.
- H2O + CELB -> 2 D-Glucose in the cytosol. cellobiose glucohydrolase (EC 3.2.1.21, 3.2.1.74), encoded by 1582__SBML_DOT0SBML_DOT__peg_._1368 or 1582__SBML_DOT0SBML_DOT__peg_._2368 or 1582__SBML_DOT0SBML_DOT__peg_._875.

Genes: 1582__SBML_DOT0SBML_DOT__peg_._104, 1582__SBML_DOT0SBML_DOT__peg_._2302, 1582__SBML_DOT0SBML_DOT__peg_._862, 1582__SBML_DOT0SBML_DOT__peg_._2408, 1582__SBML_DOT0SBML_DOT__peg_._468, 1582__SBML_DOT0SBML_DOT__peg_._872, 1582__SBML_DOT0SBML_DOT__peg_._1598, 1582__SBML_DOT0SBML_DOT__peg_._1599, 1582__SBML_DOT0SBML_DOT__peg_._106, 1582__SBML_DOT0SBML_DOT__peg_._2300, 1582__SBML_DOT0SBML_DOT__peg_._1368, 1582__SBML_DOT0SBML_DOT__peg_._2368, 1582__SBML_DOT0SBML_DOT__peg_._875, 1582__SBML_DOT0SBML_DOT__peg_._1763, 1582__SBML_DOT0SBML_DOT__peg_._107, 1582__SBML_DOT0SBML_DOT__peg_._2299, 1582__SBML_DOT0SBML_DOT__peg_._1542, 1582__SBML_DOT0SBML_DOT__peg_._2406, 1582__SBML_DOT0SBML_DOT__peg_._733